One subsystem of 1095771.0 (lanl/friendlyNets), a genome-scale metabolic model of Ruminococcus sp. JC304: 46 reactions and 26 genes.
The model file names no subsystems; reactions are grouped by the subsystem or pathway that their identifiers have in BiGG, VMH, KEGG or MetaCyc, so a group may be only a fragment of its pathway.

1. ATP:CMP phosphotransferase, EC 2.7.4.14, 2.7.4.25
   ATP + CMP + H+ <-> ADP + CDP  (cytosol)
   Genes: MCR5730182.1 or MCR5730246.1 or MCR5729087.1

2. ATP:CDP phosphotransferase, EC 2.7.4.6
   ATP + CDP -> ADP + CTP  (cytosol)

3. 2'-Deoxyuridine 5'-triphosphate:oxydized-thioredoxin 2'-oxidoreductase, EC 1.17.4.2
   trdrd + CTP -> trdox + H2O + dCTP  (cytosol)
   Genes: MCR5729922.1 or MCR5730471.1

4. dCTP:cytidine 5'-phosphotransferase, EC 2.7.1.48
   dCTP + Cytidine <-> CMP + H+ + dCDP  (cytosol)
   Genes: MCR5731270.1

5. ATP:dCMP phosphotransferase, EC 2.7.4.14, 2.7.4.25
   dCMP + ATP + H+ <-> dCDP + ADP  (cytosol)
   Genes: MCR5730182.1 or MCR5730246.1 or MCR5729087.1

6. dCTP:uridine 5'-phosphotransferase, EC 2.7.1.48
   Uridine + dCTP <-> H+ + UMP + dCDP  (cytosol)
   Genes: MCR5731270.1

7. dATP:uridine 5'-phosphotransferase, EC 2.7.1.48
   dATP + Uridine <-> dADP + H+ + UMP  (cytosol)
   Genes: MCR5731270.1

8. Uridine 5'-monophosphate phosphohydrolase, EC 3.1.3.5
   H2O + UMP -> Phosphate + Uridine  (cytosol)
   Genes: MCR5730858.1

9. dTTP:uridine 5'-phosphotransferase, EC 2.7.1.48
   Uridine + TTP -> H+ + UMP + dTDP  (cytosol)
   Genes: MCR5731270.1

10. dGTP:uridine 5'-phosphotransferase, EC 2.7.1.48
   dGTP + Uridine <-> H+ + UMP + dGDP  (cytosol)
   Genes: MCR5731270.1

11. ATP:UMP phosphotransferase, EC 2.7.4.14, 2.7.4.22, 2.7.4.4
   ATP + H+ + UMP <-> ADP + UDP  (cytosol)
   Genes: MCR5728925.1

12. dUTP:uridine 5'-phosphotransferase, EC 2.7.1.48
   Uridine + dUTP <-> H+ + UMP + dUDP  (cytosol)
   Genes: MCR5731270.1

13. dUTP:cytidine 5'-phosphotransferase, EC 2.7.1.48
   dUTP + Cytidine <-> dUDP + CMP + H+  (cytosol)
   Genes: MCR5731270.1

14. ATP:dUMP phosphotransferase, EC 2.7.4.4, 2.7.4.9
   ATP + H+ + dUMP <-> ADP + dUDP  (cytosol)
   Genes: MCR5730804.1

15. dGTP:cytidine 5'-phosphotransferase, EC 2.7.1.48
   dGTP + Cytidine <-> CMP + H+ + dGDP  (cytosol)
   Genes: MCR5731270.1

16. ATP:dTMP phosphotransferase, EC 2.7.4.12, 2.7.4.13, 2.7.4.9
   ATP + H+ + dTMP <-> ADP + dTDP  (cytosol)
   Genes: MCR5730804.1

17. ATP:dTDP phosphotransferase, EC 2.7.4.6
   ATP + dTDP -> ADP + TTP  (cytosol)

18. dTTP:cytidine 5'-phosphotransferase, EC 2.7.1.48
   TTP + Cytidine -> CMP + H+ + dTDP  (cytosol)
   Genes: MCR5731270.1

19. UTP:uridine 5'-phosphotransferase, EC 2.7.1.48
   UTP + Uridine -> UDP + H+ + UMP  (cytosol)
   Genes: MCR5731270.1

20. Uridine:phosphate alpha-D-ribosyltransferase, EC 2.4.2.2, 2.4.2.3
   Phosphate + Uridine <-> Uracil + Ribose 1-phosphate  (cytosol)
   Genes: MCR5730988.1

21. UMP:diphosphate phospho-alpha-D-ribosyltransferase, EC 2.4.2.9
   Uracil + PRPP -> PPi + H+ + UMP  (cytosol)
   Genes: MCR5730531.1 and MCR5729336.1

22. deoxyuridine:orthophosphate 2-deoxy-D-ribosyltransferase, EC 2.4.2.1, 2.4.2.23, 2.4.2.3
   Phosphate + Deoxyuridine <-> Uracil + deoxyribose-1-phosphate  (cytosol)
   Genes: MCR5730035.1 or MCR5730988.1

23. thymidine:phosphate deoxy-alpha-D-ribosyltransferase, EC 2.4.2.2, 2.4.2.4
   Thymidine + Phosphate <-> Thymine + deoxyribose-1-phosphate  (cytosol)
   Genes: MCR5730988.1

24. Cytidine:orthophosphate alpha-D-ribosyltransferase, EC 2.4.2.2
   Phosphate + Cytidine <-> Cytosine + Ribose 1-phosphate  (cytosol)
   Genes: MCR5730988.1

25. dATP:cytidine 5'-phosphotransferase, EC 2.7.1.48
   dATP + Cytidine <-> CMP + H+ + dADP  (cytosol)
   Genes: MCR5731270.1

26. NADPH:oxidized-thioredoxin oxidoreductase, EC 1.6.4.5, 1.8.1.9
   NADPH + H+ + trdox -> NADP + trdrd  (cytosol)

27. 2'-Deoxyuridine 5'-triphosphate:oxydized-thioredoxin 2'-oxidoreductase, EC 1.17.4.2
   UTP + trdrd -> H2O + dUTP + trdox  (cytosol)
   Genes: MCR5729922.1 or MCR5730471.1

28. dUTP nucleotidohydrolase, EC 3.6.1.19, 3.6.1.23
   H2O + dUTP -> PPi + 2 H+ + dUMP  (cytosol)
   Genes: MCR5731263.1

29. 2'-Deoxyuridine 5'-monophosphate phosphohydrolase, EC 3.1.3.5
   H2O + dUMP -> Phosphate + Deoxyuridine  (cytosol)
   Genes: MCR5730858.1 or MCR5730858.1

30. CTP diphosphohydrolase (diphosphate-forming), EC 3.6.1.-, 3.6.1.65, 3.6.1.8
   H2O + CTP -> PPi + CMP + 2 H+  (cytosol)
   Genes: MCR5730308.1

31. 2'-Deoxycytidine 5'-monophosphate phosphohydrolase, EC 3.1.3.-, 3.1.3.5
   H2O + dCMP -> Deoxycytidine + Phosphate  (cytosol)
   Genes: MCR5730858.1

32. Deoxycytidine aminohydrolase, EC 3.5.4.14, 3.5.4.5
   H2O + H+ + Deoxycytidine -> Deoxyuridine + NH3  (cytosol)
   Genes: MCR5728851.1

33. dCMP aminohydrolase, EC 3.5.4.12
   H2O + H+ + dCMP -> dUMP + NH3  (cytosol)
   Genes: MCR5728811.1

34. (S)-Dihydroorotate amidohydrolase, EC 3.5.2.3
   S-Dihydroorotate + H2O <-> N-Carbamoyl-L-aspartate + H+  (cytosol)
   Genes: MCR5730530.1

35. Cytidine-5'-monophosphate phosphohydrolase, EC 3.1.3.5, 3.1.3.91
   H2O + CMP -> Phosphate + Cytidine  (cytosol)
   Genes: MCR5730858.1

36. Cytidine aminohydrolase, EC 3.5.4.5
   H2O + H+ + Cytidine -> NH3 + Uridine  (cytosol)
   Genes: MCR5728851.1

37. Thymidylate 5'-phosphohydrolase, EC 3.1.3.35, 3.1.3.5
   dTMP + H2O -> Phosphate + Thymidine  (cytosol)
   Genes: MCR5730858.1

38. hydrogen-carbonate:L-glutamine amido-ligase (ADP-forming, carbamate-phosphorylating), EC 6.3.5.5
   H2O + 2 ATP + L-Glutamine + H2CO3 -> 2 ADP + Phosphate + L-Glutamate + 2 H+ + Carbamoylphosphate  (cytosol)
   Genes: MCR5730527.1 and MCR5730528.1

39. Carbamoyl-phosphate:L-aspartate carbamoyltransferase, EC 2.1.3.2
   L-Aspartate + Carbamoylphosphate -> Phosphate + H+ + N-Carbamoyl-L-aspartate  (cytosol)
   Genes: MCR5729898.1

40. (S)-dihydroorotate:NAD+ oxidoreductase, EC 1.3.1.14, 1.3.3.2
   NAD + S-Dihydroorotate <-> NADH + H+ + Orotate  (cytosol)
   Genes: MCR5729725.1 or MCR5729726.1

41. Orotidine-5'-phosphate:diphosphate phospho-alpha-D-ribosyl-transferase, EC 2.4.2.10
   Orotate + PRPP -> PPi + H+ + Orotidylic acid  (cytosol)
   Genes: MCR5730474.1

42. orotidine-5'-phosphate carboxy-lyase (UMP-forming), EC 4.1.1.23
   Orotidylic acid + H+ -> UMP + CO2  (cytosol)
   Genes: MCR5730529.1

43. ATP:UDP phosphotransferase, EC 2.7.4.6
   ATP + UDP -> ADP + UTP  (cytosol)

44. Uridine triphosphate pyrophosphohydrolase, EC 3.6.1.19, 3.6.1.8
   H2O + UTP -> PPi + 2 H+ + UMP  (cytosol)
   Genes: MCR5730308.1

45. UTP:L-glutamine amido-ligase (ADP-forming), EC 6.3.4.2
   H2O + ATP + L-Glutamine + UTP -> ADP + Phosphate + L-Glutamate + CTP + 2 H+  (cytosol)
   Genes: MCR5729507.1

46. UTP:ammonia ligase(ADP-forming), EC 6.3.4.2
   ATP + NH3 + UTP -> ADP + Phosphate + CTP + 2 H+  (cytosol)
   Genes: MCR5729507.1

Genes: MCR5730182.1, MCR5730246.1, MCR5729087.1, MCR5731270.1, MCR5730858.1, MCR5729922.1, MCR5730471.1, MCR5730529.1, MCR5728811.1, MCR5730474.1, MCR5730530.1, MCR5730308.1, MCR5730988.1, MCR5730531.1, MCR5729336.1, MCR5729507.1, MCR5729898.1, MCR5730527.1, MCR5730528.1, MCR5729725.1, MCR5729726.1, MCR5730804.1, MCR5728851.1, MCR5728925.1, MCR5730035.1, MCR5731263.1

Subsystem: Pyrimidine metabolism